AGORA2 Salmonella enterica subsp enterica serovar Enteritidis str 17927: Vitamin B12 metabolism
Organism: Salmonella enterica subsp enterica serovar Enteritidis str 17927
36 reactions and 30 genes.

1. Cobinamide adenyltransferase, EC 2.5.1.17
   ATP + Cobinamide + proton <-> Adenosyl cobinamide + triphosphate(5-)  (cytosol)
   Genes: SEEE7927_RS42665

2. Adenosyl cobinamide kinase, EC 2.7.1.156
   Adenosyl cobinamide + ATP -> Adenosyl cobinamide phosphate + ADP + proton  (cytosol)
   Genes: SEEE7927_RS41725 or (WP_000951810.1 or SEEE7927_RS42965)

3. Adenosyl cobinamide phosphate guanyltransferase, EC 2.7.1.156
   Adenosyl cobinamide phosphate + GTP + proton -> Adenosine-GDP-cobinamide + Diphosphate  (cytosol)
   Genes: 984212.3.3724_35.peg

4. Adenosylcobalamin 5-phosphate synthase, EC 3.1.3.73
   Adenosine-GDP-cobinamide + N1-(alpha-D-ribosyl)-5,6-dimethylbenzimidazole -> Adenosylcobalamin + GMP + proton  (cytosol)
   Genes: 984212.3.3725_37.peg

5. Adenosyl cobinamide kinase (GTP), EC 2.7.1.156
   Adenosyl cobinamide + GTP -> Adenosyl cobinamide phosphate + GDP + proton  (cytosol)
   Genes: SEEE7927_RS41725 or (WP_000951810.1 or SEEE7927_RS42965)

6. NADH cobIIalamin oxidoreductase, EC 1.16.1.4
   2 Cob(I)alamin + proton + Nicotinamide adenine dinucleotide <-> 2 Cob(II)alamin + Nicotinamide adenine dinucleotide - reduced  (cytosol)
   Genes: SEEE7927_RS41550

7. precorrin-3B C17-methyltransferase, EC 2.1.1.131
   S-Adenosyl-L-methionine + cobalt-precorrin 3 -> S-Adenosyl-L-homocysteine + cobalt-precorrin 4  (cytosol)
   Genes: 984212.3.3714_9.peg or 984212.3.3715_9.peg

8. S adenosyl L methionine precorrin 1 C methyltransferase
   S-Adenosyl-L-methionine + Precorrin 1 <-> S-Adenosyl-L-homocysteine + dihydrosirohydrochlorin  (cytosol)
   Genes: SEEE7927_RS31970

9. S adenosyl L methionine uroporphyrinogen III C methyltransferase
   S-Adenosyl-L-methionine + Uroporphyrinogen III <-> S-Adenosyl-L-homocysteine + proton + Precorrin 1  (cytosol)
   Genes: SEEE7927_RS31970

10. precorrin-2 C20-methyltransferase, EC 2.1.1.130
   S-Adenosyl-L-methionine + dihydrosirohydrochlorin -> S-Adenosyl-L-homocysteine + proton + Precorrin 3 A  (cytosol)
   Genes: 984212.3.3718.peg

11. sirohydrochlorin dehydrogenase (NAD), EC 1.3.1.76, 2.1.1.107
   dihydrosirohydrochlorin + Nicotinamide adenine dinucleotide -> proton + Nicotinamide adenine dinucleotide - reduced + sirohydrochlorin  (cytosol)
   Genes: 984212.3.1643_1_2.peg or 984212.3.1643_1_2.peg

12. sirohydrochlorin cobaltochelatase, irreversible, EC 4.99.1.3
   Co2+ + sirohydrochlorin -> cobalt-precorrin 2 + proton  (cytosol)
   Genes: 984212.3.3717_3.peg

13. sirohydrochlorin ferrochelatase, EC 2.1.1.107, 1.3.1.76, 4.99.1.4
   Fe2+ + sirohydrochlorin -> 3 proton + Siroheme  (cytosol)
   Genes: SEEE7927_RS41690 or SEEE7927_RS31970

14. precorrin-4 C11-methyltransferase, EC 2.1.1.133
   S-Adenosyl-L-methionine + cobalt-precorrin 4 -> S-Adenosyl-L-homocysteine + cobalt-precorrin 5 + proton  (cytosol)

15. precorrin-5 C1-methyltransferase, EC 2.1.1.-
   S-Adenosyl-L-methionine + cobalt-precorrin 5 + Water -> Acetaldehyde + S-Adenosyl-L-homocysteine + cobalt-precorrin 6 + proton  (cytosol)

16. precorrin-6A reductase, EC 1.3.1.54
   cobalt-precorrin 6 + proton + Nicotinamide adenine dinucleotide phosphate - reduced -> cobalt-dihydro-precorrin 6 + Nicotinamide adenine dinucleotide phosphate  (cytosol)
   Genes: 984212.3.3716_15.peg

17. precorrin-6Y C5,15-methyltransferase (decarboxylating), EC 2.1.1.132
   2 S-Adenosyl-L-methionine + cobalt-dihydro-precorrin 6 -> 2 S-Adenosyl-L-homocysteine + Carbon dioxide + cobalt-precorrin 8 + proton  (cytosol)
   Genes: 984212.3.3711_21.peg

18. precorrin-8X methylmutase, EC 5.4.1.2
   cobalt-precorrin 8 <-> Cobyrinate  (cytosol)
   Genes: 984212.3.3709_24.peg

19. Cob(II)yrinate a,c-diamide synthase (glutamine-hydrolysing), EC 6.3.1.-
   2 ATP + Cobyrinate + 2 L-glutamine + Water -> 2 ADP + Cob(II)yrinate a,c diamide + 2 L-glutamate + proton + Diphosphate  (cytosol)
   Genes: 984212.3.3707_27.peg

20. cob(II)yrinic acid a,c-diamide reductase, EC 1.16.8.1
   2 Cob(II)yrinate a,c diamide + Nicotinamide adenine dinucleotide - reduced -> 2 Cob(I)yrinate a,c diamide + proton + Nicotinamide adenine dinucleotide  (cytosol)

21. cob(I)yrinic acid a,c-diamide adenosyltransferase, EC 2.5.1.17
   ATP + Cob(I)yrinate a,c diamide + proton -> Adenosyl cobyrinate diamide + triphosphate(5-)  (cytosol)
   Genes: 984212.3.3692_31.peg or 984212.3.3931_31.peg

22. adenosylcobyric acid synthase (glutamine-hydrolysing), EC 6.3.5.10
   Adenosyl cobyrinate diamide + 4 ATP + 4 L-glutamine + 4 Water -> adenosyl-cobyric acid + 4 ADP + 4 L-glutamate + 4 proton + 4 hydrogenphosphate  (cytosol)
   Genes: 984212.3.3723.peg

23. adenosylcobinamide-phosphate synthase, EC 6.3.1.10
   adenosyl-cobyric acid + 1-Aminopropan-2-ol + ATP -> Adenosyl cobinamide + ADP + proton + hydrogenphosphate  (cytosol)
   Genes: 984212.3.3724_35.peg or 984212.3.633.peg

24. adenosylcobinamide-phosphate synthase, EC 6.3.1.10
   adenosyl-cobyric acid + D-1-Aminopropan-2-ol O-phosphate + ATP -> Adenosyl cobinamide phosphate + ADP + proton + hydrogenphosphate  (cytosol)
   Genes: 984212.3.3708_33.peg

25. Precorrin-5 C1-methyltransferase, step 2
   S-Adenosyl-L-methionine + Cobalt-precorrin-5b -> S-Adenosyl-L-homocysteine + cobalt-precorrin 6  (cytosol)
   Genes: 984212.3.3710_13.peg

26. Oxygen Independent coproporphyrinogen-III oxidase, EC 1.3.99.22
   2 S-Adenosyl-L-methionine + Coproporphyrinogen III -> 2 Carbon dioxide + 2 5-Deoxyadenosine + 2 L-methionine + Protoporphyrinogen IX  (cytosol)
   Genes: SEEE7927_RS40640

27. protoporphyrinogen oxidase (anaerobic), EC 1.3.3.4
   3 Fumarate + Protoporphyrinogen IX -> Protoporphyrin + 3 Succinate  (cytosol)
   Genes: SEEE7927_RS25280

28. L threonine kinase, EC 2.7.1.177
   ATP + L-threonine -> ADP + proton + L-Threonine O-3-phosphate  (cytosol)

29. threonine-phosphate decarboxylase, EC 4.1.1.81
   proton + L-Threonine O-3-phosphate -> D-1-Aminopropan-2-ol O-phosphate + Carbon dioxide  (cytosol)
   Genes: 984212.3.1351.peg

30. precorrin-3B C17-methyltransferase, EC 2.1.1.131
   S-Adenosyl-L-methionine + Precorrin 3B -> S-Adenosyl-L-homocysteine + 3 proton + Precorrin 4  (cytosol)
   Genes: 984212.3.3714_9.peg or 984212.3.3715_9.peg

31. precorrin-4 C11-methyltransferase, EC 2.1.1.133
   S-Adenosyl-L-methionine + Precorrin 4 -> S-Adenosyl-L-homocysteine + proton + Precorrin 5  (cytosol)
   Genes: 984212.3.3713.peg

32. precorrin-6A reductase, EC 1.3.1.54
   proton + Nicotinamide adenine dinucleotide phosphate - reduced + Precorrin 6A -> Nicotinamide adenine dinucleotide phosphate + Precorrin 6B  (cytosol)
   Genes: 984212.3.3716_15.peg

33. precorrin-6Y C5,15-methyltransferase (decarboxylating), EC 2.1.1.132
   2 S-Adenosyl-L-methionine + Precorrin 6B -> 2 S-Adenosyl-L-homocysteine + Carbon dioxide + 2 proton + Precorrin 8  (cytosol)
   Genes: 984212.3.3712_17.peg

34. precorrin-8X methylmutase, EC 5.4.1.2
   proton + Precorrin 8 -> Hydrogenobyrinate  (cytosol)
   Genes: 984212.3.3709_24.peg

35. Hydrogenobyrinate  <=> Hydrogenobyrinate a,c diamide, EC 6.3.5.9, 6.3.5.11
   2 ATP + 2 L-glutamine + Water + Hydrogenobyrinate -> 2 ADP + 2 L-glutamate + proton + Hydrogenobyrinate a,c diamide + Diphosphate  (cytosol)
   Genes: 984212.3.3707_27.peg

36. alpha-ribazole 5-phosphate phosphatase, EC 3.1.3.-
   N1-(5-Phospho-alpha-D-ribosyl)-5,6-dimethylbenzimidazole + Water -> hydrogenphosphate + N1-(alpha-D-ribosyl)-5,6-dimethylbenzimidazole  (cytosol)
   Genes: SEEE7927_RS30560

Genes: 984212.3.3724_35.peg, 984212.3.633.peg, 984212.3.3708_33.peg, 984212.3.3723.peg, SEEE7927_RS41725, WP_000951810.1, SEEE7927_RS42965, 984212.3.3725_37.peg, SEEE7927_RS42665, SEEE7927_RS41550, 984212.3.3714_9.peg, 984212.3.3715_9.peg, 984212.3.3710_13.peg, 984212.3.3711_21.peg, 984212.3.3716_15.peg, 984212.3.3709_24.peg, SEEE7927_RS40640, 984212.3.3692_31.peg, 984212.3.3931_31.peg, 984212.3.3707_27.peg, SEEE7927_RS31970, 984212.3.3713.peg, 984212.3.3718.peg, 984212.3.3712_17.peg, SEEE7927_RS25280, SEEE7927_RS30560, 984212.3.3717_3.peg, 984212.3.1643_1_2.peg, SEEE7927_RS41690, 984212.3.1351.peg